Pathway: Citrate cycle (TCA cycle) - Granulicella sp. 5B5
KEGG pathway grb00020
Organism: Granulicella sp. 5B5 (Prokaryotes > Bacteria > Acidobacteriota > Granulicella)
Genes are placed on KEGG's reference pathway by orthology. The organism may not use every step.
Class: Metabolism > Carbohydrate metabolism

The citrate cycle (TCA cycle, Krebs cycle) is an important aerobic pathway for the final steps of the oxidation of carbohydrates and fatty acids. The cycle starts with acetyl-CoA, the activated form of acetate, derived from glycolysis and pyruvate oxidation for carbohydrates and from beta oxidation of fatty acids. The two-carbon acetyl group in acetyl-CoA is transferred to the four-carbon compound of oxaloacetate to form the six-carbon compound of citrate. In a series of reactions two carbons in citrate are oxidized to CO2 and the reaction pathway supplies NADH for use in the oxidative phosphorylation and other metabolic processes. The pathway also supplies important precursor metabolites including 2-oxoglutarate. At the end of the cycle the remaining four-carbon part is transformed back to oxaloacetate. According to the genome sequence data, many organisms seem to lack genes for the full cycle, but contain genes for specific segments.

[Citrate cycle, first carbon oxidation, oxaloacetate => 2-oxoglutarate (module M00010, complete in this genome)]
(1) Oxaloacetate + Acetyl-CoA <=> Citrate. Citrate + CoA <=> Acetyl-CoA + H2O + Oxaloacetate (R00351, EC 2.3.3.1, 2.3.3.5). Catalysed by citrate synthase: GOB94_14895.
(2) Citrate <=> Isocitrate. Citrate <=> cis-Aconitate + H2O (R01325, EC 4.2.1.3). Catalysed by aconitate hydratase: acnA (GOB94_07500). Then: Isocitrate <=> cis-Aconitate + H2O (R01900, EC 4.2.1.3). Catalysed by aconitate hydratase: acnA. Alternatively: Citrate <=> Isocitrate (R01324, EC 4.2.1.3). Catalysed by aconitate hydratase: acnA.
(3) Isocitrate => 2-Oxoglutarate. Isocitrate + NADP+ <=> Oxalosuccinate + NADPH + H+ (R01899, EC 1.1.1.42). Catalysed by isocitrate dehydrogenase: GOB94_00175. Then: Oxalosuccinate <=> 2-Oxoglutarate + CO2 (R00268, EC 1.1.1.42). Catalysed by isocitrate dehydrogenase: GOB94_00175. Alternatively: Isocitrate + NADP+ <=> 2-Oxoglutarate + CO2 + NADPH + H+ (R00267, EC 1.1.1.42). Catalysed by isocitrate dehydrogenase: GOB94_00175. Alternatively: Isocitrate + NAD+ <=> 2-Oxoglutarate + CO2 + NADH + H+ (R00709, EC 1.1.1.41). Catalysed by isocitrate dehydrogenase (NAD+): GOB94_03840.

[Pyruvate oxidation, pyruvate => acetyl-CoA (module M00307, complete in this genome)]
(1) Pyruvate + Thiamin diphosphate => 2-(alpha-Hydroxyethyl)thiamine diphosphate. Pyruvate + Thiamin diphosphate <=> 2-(alpha-Hydroxyethyl)thiamine diphosphate + CO2 (R00014, EC 1.2.4.1). Catalysed by pyruvate dehydrogenase E1 component: aceE (GOB94_13420).
(2) 2-(alpha-Hydroxyethyl)thiamine diphosphate + Enzyme N6-(lipoyl)lysine <=> [Dihydrolipoyllysine-residue acetyltransferase] S-acetyldihydrolipoyllysine + Thiamin diphosphate (R03270, EC 1.2.4.1). Catalysed by pyruvate dehydrogenase E1 component: aceE.
(3) [Dihydrolipoyllysine-residue acetyltransferase] S-acetyldihydrolipoyllysine <=> Acetyl-CoA + Enzyme N6-(dihydrolipoyl)lysine. Acetyl-CoA + Enzyme N6-(dihydrolipoyl)lysine <=> CoA + [Dihydrolipoyllysine-residue acetyltransferase] S-acetyldihydrolipoyllysine (R02569, EC 2.3.1.12). Catalysed by pyruvate dehydrogenase E2 component (dihydrolipoyllysine-residue acetyltransferase): sucB (GOB94_09240).
- Alternative to steps 1-3: Pyruvate => Acetyl-CoA. Pyruvate + CoA + NAD+ <=> Acetyl-CoA + CO2 + NADH + H+ (R00209, EC 1.2.1.104). Catalysed by pyruvate dehydrogenase E1 component: aceE; dihydrolipoyl dehydrogenase: lpdA (GOB94_09260); pyruvate dehydrogenase E2 component (dihydrolipoyllysine-residue acetyltransferase): sucB. Alternatively: 2 Reduced ferredoxin + Acetyl-CoA + CO2 + 2 H+ <=> 2 Oxidized ferredoxin + Pyruvate + CoA (R01196, EC 1.2.7.11). Catalysed by 2-oxoglutarate/2-oxoacid ferredoxin oxidoreductase subunit beta: GOB94_06330.
(4) Enzyme N6-(dihydrolipoyl)lysine <=> Enzyme N6-(lipoyl)lysine. Enzyme N6-(dihydrolipoyl)lysine + NAD+ <=> Enzyme N6-(lipoyl)lysine + NADH + H+ (R07618, EC 1.8.1.4). Catalysed by dihydrolipoyl dehydrogenase: lpdA.

[Citrate cycle (TCA cycle, Krebs cycle) (module M00009, partly present)]
(1) Acetyl-CoA + Oxaloacetate <=> Citrate. Reaction R00351 (GOB94_14895), as in step 1 of module M00010.
(2) Citrate <=> Isocitrate. Reaction R01325 (acnA), as in step 2 of module M00010. Then: Reaction R01900 (acnA), as in step 2 of module M00010. Alternatively: Reaction R01324 (acnA), as in step 2 of module M00010.
(3) Isocitrate => 2-Oxoglutarate. Reaction R01899 (GOB94_00175), as in step 3 of module M00010. Then: Reaction R00268 (GOB94_00175), as in step 3 of module M00010. Alternatively: Reaction R00267 (GOB94_00175), as in step 3 of module M00010. Alternatively: Reaction R00709 (GOB94_03840), as in step 3 of module M00010.
(4) 2-Oxoglutarate + Enzyme N6-(lipoyl)lysine => [Dihydrolipoyllysine-residue succinyltransferase] S-succinyldihydrolipoyllysine. 2-Oxoglutarate + Thiamin diphosphate <=> 3-Carboxy-1-hydroxypropyl-ThPP + CO2 (R00621, EC 1.2.4.2). Catalysed by 2-oxoglutarate dehydrogenase E1 component: GOB94_04540. Then: 3-Carboxy-1-hydroxypropyl-ThPP + Enzyme N6-(lipoyl)lysine <=> [Dihydrolipoyllysine-residue succinyltransferase] S-succinyldihydrolipoyllysine + Thiamin diphosphate (R03316, EC 1.2.4.2). Catalysed by 2-oxoglutarate dehydrogenase E1 component: GOB94_04540. Alternatively: 2-Oxoglutarate + Enzyme N6-(lipoyl)lysine <=> [Dihydrolipoyllysine-residue succinyltransferase] S-succinyldihydrolipoyllysine + CO2 (R01700, EC 1.2.4.2). Catalysed by 2-oxoglutarate dehydrogenase E1 component: GOB94_04540.
(5) [Dihydrolipoyllysine-residue succinyltransferase] S-succinyldihydrolipoyllysine <=> Succinyl-CoA + Enzyme N6-(dihydrolipoyl)lysine. Reaction R02570. No gene is listed for this step.
(6) Enzyme N6-(dihydrolipoyl)lysine <=> Enzyme N6-(lipoyl)lysine. Reaction R07618 (lpdA), as in step 4 of module M00307.
- Alternative to steps 4-5: 2-Oxoglutarate <=> Succinyl-CoA. 2 Reduced ferredoxin + Succinyl-CoA + CO2 + 2 H+ <=> 2 Oxidized ferredoxin + 2-Oxoglutarate + CoA (R01197, EC 1.2.7.11, 1.2.7.3). Catalysed by 2-oxoglutarate/2-oxoacid ferredoxin oxidoreductase subunit beta: GOB94_06330.
(7) Succinyl-CoA <=> Succinate. ATP + Succinate + CoA <=> ADP + Orthophosphate + Succinyl-CoA (R00405, EC 6.2.1.5). Catalysed by succinyl-CoA synthetase alpha subunit: sucD (GOB94_13055); succinyl-CoA synthetase beta subunit: sucC (GOB94_13050).
(8) Succinate <=> Fumarate. Quinone + Succinate <=> Hydroquinone + Fumarate (R02164, EC 1.3.5.1). Catalysed by succinate dehydrogenase flavoprotein subunit: sdhA (GOB94_02800); succinate dehydrogenase iron-sulfur subunit: sdhB (GOB94_02810); succinate dehydrogenase cytochrome b subunit: GOB94_02795.
(9) Fumarate <=> (S)-Malate. (S)-Malate <=> Fumarate + H2O (R01082, EC 4.2.1.2). Catalysed by fumarate hydratase, class I: GOB94_11555.
(10) (S)-Malate <=> Oxaloacetate. (S)-Malate + NAD+ <=> Oxaloacetate + NADH + H+ (R00342, EC 1.1.1.37). Catalysed by malate dehydrogenase: mdh (GOB94_02855).

[Further reactions]
- Oxaloacetate => Phosphoenolpyruvate. GTP + Oxaloacetate <=> GDP + Phosphoenolpyruvate + CO2 (R00431, EC 4.1.1.32). Catalysed by phosphoenolpyruvate carboxykinase (GTP): GOB94_06045.
- Oxaloacetate => Phosphoenolpyruvate. ITP + Oxaloacetate <=> IDP + Phosphoenolpyruvate + CO2 (R00726, EC 4.1.1.32). Catalysed by phosphoenolpyruvate carboxykinase (GTP): GOB94_06045.

[Compounds on the reference map, across all species]
Pyruvate; Acetyl-CoA; 2-Oxoglutarate; Oxaloacetate; Succinate; Thiamin diphosphate; Phosphoenolpyruvate; Succinyl-CoA; Fumarate; (S)-Malate; Citrate; Isocitrate; cis-Aconitate; 2-(alpha-Hydroxyethyl)thiamine diphosphate; Oxalosuccinate; 3-Carboxy-1-hydroxypropyl-ThPP; Enzyme N6-(lipoyl)lysine; Enzyme N6-(dihydrolipoyl)lysine; [Dihydrolipoyllysine-residue succinyltransferase] S-succinyldihydrolipoyllysine; [Dihydrolipoyllysine-residue acetyltransferase] S-acetyldihydrolipoyllysine

[Modules complete in this genome]
- Citrate cycle, first carbon oxidation, oxaloacetate => 2-oxoglutarate (M00010)
- Gluconeogenesis, oxaloacetate => fructose-6P (M00003)
- Pyruvate oxidation, pyruvate => acetyl-CoA (M00307)

[Related pathways]
- Glycolysis / Gluconeogenesis; Ascorbate and aldarate metabolism; Fatty acid biosynthesis; Fatty acid degradation; Oxidative phosphorylation; Arginine biosynthesis; Alanine, aspartate and glutamate metabolism; Valine, leucine and isoleucine degradation; Tyrosine metabolism; D-Amino acid metabolism; Glyoxylate and dicarboxylate metabolism
